lane122s000521_bin.2.p (franciscozorrilla/soil_auxo): Membrane bioenergetics
Organism: an organism or community that the file does not name
3 reactions and 1 gene.
The model file names no subsystems; reactions are grouped by the subsystem or pathway that their identifiers have in BiGG, VMH, KEGG or MetaCyc, so a group may be only a fragment of its pathway.

1. FMN reductase  NADPH dependent
   FMN C17H19N4O9P + H+ + Nicotinamide adenine dinucleotide phosphate - reduced → Flavin mononucleotide reduced C17H21N4O9P + Nicotinamide adenine dinucleotide phosphate  (cytosol)

2. NADH dehydrogenase  Menaquinone 7  no proton
   H+ + Menaquinone 7 + Nicotinamide adenine dinucleotide - reduced → Menaquinol 7 + Nicotinamide adenine dinucleotide  (cytosol)
   Genes: NODE_4_length_347019_cov_11_498882_177

3. Nitrate reductase
   2 H+ [cytosol] + Menaquinol 7 [cytosol] + Nitrate [cytosol] → H2O [cytosol] + 2 H+ [extracellular space] + Menaquinone 7 [cytosol] + Nitrite [cytosol]